One subsystem of ecoli (jotech/gapseq), a genome-scale metabolic model of an organism or community that the file does not name: 8 reactions and 4 genes.

1. L-Glutamate 5-semialdehyde:NAD+ oxidoreductase, EC 1.2.1.88
   H2O + NAD + L-Glutamate5-semialdehyde => 2 H+ + NADH + L-Glutamate  (cytosol)
   Genes: NP_415534.1 or NP_415933.1 or NP_416042.2
   KEGG R00245; MetaNetX MNXR103352

2. L-glutamate 5-semialdehyde dehydratase (spontaneous)
   L-Glutamate5-semialdehyde => H2O + H+ + 1-Pyrroline-5-carboxylate  (cytosol)
   KEGG R03314; MetaNetX MNXR99897

3. (S)-1-pyrroline-5-carboxylate:NAD+ oxidoreductase, EC 1.2.1.88
   2 H2O + NAD + 1-Pyrroline-5-carboxylate => H+ + NADH + L-Glutamate  (cytosol)
   Genes: NP_415534.1 or NP_415933.1 or NP_416042.2
   KEGG R00707; MetaNetX MNXR102301

4. (S)-1-pyrroline-5-carboxylate:NADP+ oxidoreductase, EC 1.2.1.88
   2 H2O + NADP + 1-Pyrroline-5-carboxylate => H+ + NADPH + L-Glutamate  (cytosol)
   Genes: NP_415534.1 or NP_415933.1 or NP_416042.2
   KEGG R00708; MetaNetX MNXR106651

5. L-1-Pyrroline-3-hydroxy-5-carboxylate:NAD+ oxidoreductase, EC 1.2.1.88
   2 H2O + NAD + 3-Hydroxy-L-1-pyrroline-5-carboxylate <=> H+ + NADH + 4-Hydroxy-L-glutamate  (cytosol)
   Genes: NP_415534.1 or NP_415933.1 or NP_416042.2

6. L-1-Pyrroline-3-hydroxy-5-carboxylate:NADP+ oxidoreductase, EC 1.2.1.88
   2 H2O + NADP + 3-Hydroxy-L-1-pyrroline-5-carboxylate <=> H+ + NADPH + 4-Hydroxy-L-glutamate  (cytosol)
   Genes: NP_415534.1 or NP_415933.1 or NP_416042.2

7. L-erythro-4-Hydroxyglutamate:NAD+ oxidoreductase, EC 1.2.1.88
   2 H+ + NADH + 4-Hydroxy-L-glutamate <=> H2O + NAD + L-4-Hydroxyglutamatesemialdehyde  (cytosol)
   Genes: NP_415534.1 or NP_415933.1 or NP_416042.2

8. proline oxidase, EC 1.5.5.2
   L-Proline + Ubiquinone-8 => H+ + 1-Pyrroline-5-carboxylate + Ubiquinol-8  (cytosol)
   Genes: NP_414920.1 or NP_415534.1

Genes: NP_415534.1, NP_415933.1, NP_416042.2, NP_414920.1

Subsystem: L-proline degradation I